One subsystem of JX_bin_29_pep (JianfengLiu1/Biohydrogen_GEMs_iMeta), a genome-scale metabolic model of an organism or community that the file does not name: 3 reactions.
The model file names no subsystems; reactions are grouped by the subsystem or pathway that their identifiers have in BiGG, VMH, KEGG or MetaCyc, so a group may be only a fragment of its pathway.

1. Sulfide dehydrogenase, EC 1.8.1.18
   H+ + NADPH + Sulfur => Hydrogen sulfide + NADP+  (cytosol)

2. Ferredoxin NADPH linked hydrogenase
   Ferredoxin (oxidized form 4:2) + 2 Hydrogen + NADP+ <=> Ferredoxin (reduced form 4:2) + 3 H+ + NADPH  (cytosol)

3. NAD:FAD oxidoreductase
   FADH2 + Ferredoxin (reduced form 4:2) + 2 NAD+ <=> FAD + Ferredoxin (oxidized form 4:2) + 2 NADH  (cytosol)

Subsystem: Energy Metabolism